119602.564 (emmamglass/PATHGENN): Ubiquinone and other terpenoid-quinone biosynthesis
Organism: Streptococcus dysgalactiae subsp. equisimilis
12 reactions and 7 genes.
The model file names no subsystems; reactions are grouped by the subsystem or pathway that their identifiers have in BiGG, VMH, KEGG or MetaCyc, so a group may be only a fragment of its pathway.
The model names genes by KEGG entries, such as nev:NTE_01950. These are probably homologs, not this organism's own genes.

- L-Tyrosine + 2-Oxoglutarate <-> p-hydroxyphenylpyruvate + L-Glutamate in the cytosol. Tyrosine Transaminase (EC 2.6.1.1, 2.6.1.5, 2.6.1.57), encoded by nev:NTE_01950 or mdv:C5Q96_00430.
- 2-Polyprenyl-6-methoxy-1,4-benzoquinone + S-Adenosyl-L-methionine <-> 2-Polyprenyl-3-methyl-6-methoxy-1,4-benzoquinone + S-Adenosyl-homocysteine + H+ in the cytosol. R08774 (EC 2.1.1.201), encoded by rul:UC8_06110.
- 2dmmq7 + S-Adenosyl-L-methionine <-> mql7 + S-Adenosyl-homocysteine + H+ in the cytosol. S-Adenosyl-L-Methione:Demethylmenaquinone Methyltransferase (EC 2.1.1.163), encoded by rul:UC8_06110.
- Demethylmenaquinol + S-Adenosyl-L-methionine <-> Menaquinol + S-Adenosyl-homocysteine + H+ in the cytosol. S-adenosyl-L-methione:demethylmenaquinol methyltransferase (EC 2.1.1.163), encoded by rul:UC8_06110.
- 2-Octaprenyl-3-methyl-5-hydroxy-6-methoxy-1,4-benzoquinone + S-Adenosyl-L-methionine <-> Ubiquinone-8 + S-Adenosyl-homocysteine + 3 H+ in the cytosol. R05614 (EC 2.1.1.64), encoded by blau:DQQ01_10870.
- 2-Octaprenyl-6-hydroxyphenol + S-Adenosyl-L-methionine <-> 2-Octaprenyl-6-methoxyphenol + S-Adenosyl-homocysteine + H+ in the cytosol. S-Adenosyl-L-Methionine:3-(All-Trans-Octaprenyl)Benzene-1,2-Diol 2-O-Methyltransferase (EC 2.1.1.222), encoded by blau:DQQ01_10870.
- 3-Polyprenylcatechol + S-Adenosyl-L-methionine <-> 2-Polyprenyl-6-methoxyphenol + S-Adenosyl-homocysteine + H+ in the cytosol. S-Adenosyl-L-Methionine:3-Polyprenylcatechol 1-O-Methyltransferase; (EC 2.1.1.-, 2.1.1.222), encoded by blau:DQQ01_10870.
- 2-Polyprenyl-3-methyl-5-hydroxy-6-methoxy-1,4-benzoquinone + S-Adenosyl-L-methionine <-> S-Adenosyl-homocysteine + Q in the cytosol. R08781 (EC 2.1.1.114, 2.1.1.64), encoded by blau:DQQ01_10870.
- NADH + H+ + mql7 <-> NAD + Menaquinol in the cytosol. Nadh:Menaquinone Oxidoreductase (EC 1.6.5.2), encoded by sdg:SDE12394_07955.
- 2-Octaprenyl-6-methoxy-1,4-benzoquinone + S-Adenosyl-L-methionine -> 2-Octaprenyl-3-methyl-6-methoxy-1,4-benzoquinone + S-Adenosyl-homocysteine + H+ in the cytosol. rxn03397_c (EC 2.1.1.201), encoded by rul:UC8_06110.
- 1-4-Dihydroxy-2-naphthoate + Phytyl diphosphate -> Demethylphylloquinone + CO2 + PPi + 2 H+ in the cytosol. rxn04673 (EC 2.5.1.-), encoded by sds:SDEG_0118 or sdg:SDE12394_05420.
- Demethylphylloquinone + S-Adenosyl-L-methionine -> Vitamin K1 + S-Adenosyl-homocysteine + H+ in the cytosol. rxn04674 (EC 2.1.1.163), encoded by rul:UC8_06110.

Genes: nev:NTE_01950, mdv:C5Q96_00430, rul:UC8_06110, sds:SDEG_0118, sdg:SDE12394_05420, sdg:SDE12394_07955, blau:DQQ01_10870